One subsystem of EMBL GEMs Bacillus cereus ATCC 14579, a genome-scale metabolic model of Bacillus cereus ATCC 14579: 4 reactions and 6 genes.
The model file names no subsystems; reactions are grouped by the subsystem or pathway that their identifiers have in BiGG, VMH, KEGG or MetaCyc, so a group may be only a fragment of its pathway.

1. Fatty acid biosynthesis (n-C14:1)
   Dodecanoyl-ACP (n-C12:0ACP) + 2 H+ + Malonyl-[acyl-carrier protein] + NADPH → Acyl carrier protein + CO2 + H2O + NADP+ + Cis-tetradec-7-enoyl-[acyl-carrier protein] (n-C14:1)  (cytosol)

2. B-ketoacyl synthetase (octadecanoate), EC 2.3.1.41
   Acetyl-CoA + 23 H+ + 8 Malonyl-CoA + 16 NADPH → 8 CO2 + 9 CoA + 7 H2O + 16 NADP+ + Octadecanoate (n-C18:0)  (cytosol)
   Genes: NP_830959.1 and NP_830960.1 and NP_831000.1 and NP_832645.1 and NP_833570.1 and NP_833571.1

3. B-ketoacyl synthetase (n-C18:1)
   Acetyl-CoA + 22 H+ + 8 Malonyl-CoA + 15 NADPH → 8 CO2 + 9 CoA + 7 H2O + 15 NADP+ + Octadecenoate (n-C18:1)  (cytosol)
   Genes: NP_830959.1 and NP_830960.1 and NP_831000.1 and NP_832645.1 and NP_833570.1 and NP_833571.1

4. B-ketoacyl synthetase (n-C16:1)
   Acetyl-CoA + 19 H+ + 7 Malonyl-CoA + 13 NADPH → 7 CO2 + 8 CoA + 6 H2O + Hexadecenoate (n-C16:1) + 13 NADP+  (cytosol)
   Genes: NP_830959.1 and NP_830960.1 and NP_831000.1 and NP_832645.1 and NP_833570.1 and NP_833571.1

Genes: NP_830959.1, NP_830960.1, NP_831000.1, NP_832645.1, NP_833570.1, NP_833571.1

Subsystem: Fatty acid synthesis